Cardiolipin Biosynthesis CL(18:1(11Z)/22:5(4Z,7Z,10Z,13Z,16Z)/20:4(5Z,8Z,11Z,14Z)/22:5(4Z,7Z,10Z,13Z,16Z)) (SMP0028778, PW029655)

Organism: Homo sapiens
Category: Metabolite Pathway / Metabolic

Description:
Cardiolipin (CL) is an important component of the inner mitochondrial membrane where it constitutes about 20% of the total lipid composition. It is essential for the optimal function of numerous enzymes that are involved in mitochondrial energy metabolism. (Wikipedia) Cardiolipin biosynthesis occurs mainly in the mitochondria, but there also exists an alternative synthesis route for CDP-diacylglycerol that takes place in the endoplasmic reticulum. This second route may supplement this pathway. All membrane-localized enzymes are coloured dark green in the image. First, dihydroxyacetone phosphate (or glycerone phosphate) from glycolysis is used by the cytosolic enzyme glycerol-3-phosphate dehydrogenase [NAD(+)] to synthesize sn-glycerol 3-phosphate. Second, the mitochondrial outer membrane enzyme glycerol-3-phosphate acyltransferase esterifies an acyl-group to the sn-1 position of sn-glycerol 3-phosphate to form 1-acyl-sn-glycerol 3-phosphate (lysophosphatidic acid or LPA). Third, the enzyme 1-acyl-sn-glycerol-3-phosphate acyltransferase converts LPA into phosphatidic acid (PA or 1,2-diacyl-sn-glycerol 3-phosphate) by esterifying an acyl-group to the sn-2 position of the glycerol backbone. PA is then transferred to the inner mitochondrial membrane to continue cardiolipin synthesis. Fourth, magnesium-dependent phosphatidate cytidylyltransferase catalyzes the conversion of PA into CDP-diacylglycerol. Fifth, CDP-diacylglycerol--glycerol-3-phosphate 3-phosphatidyltransferase synthesizes phosphatidylglycerophosphate (PGP). Sixth, phosphatidylglycerophosphatase and protein-tyrosine phosphatase dephosphorylates PGP to form phosphatidylglycerol (PG). Last, cardiolipin synthase catalyzes the synthesis of cardiolipin by transferring a phosphatidyl group from a second CDP-diacylglycerol to PG. It requires a divalent metal cation cofactor.

Reactions:
1. NADH + Dihydroxyacetone phosphate + Hydrogen Ion => NAD + Glycerol 3-phosphate; catalysed by Glycerol-3-phosphate dehydrogenase [NAD(+)], cytoplasmic (GPD1)
2. Glycerol 3-phosphate + cis-Vaccenoyl-CoA => Coenzyme A + LPA(18:1(11Z)/0:0); catalysed by Glycerol-3-phosphate acyltransferase 1, mitochondrial (GPAM)
3. Osbondoyl-CoA + LPA(18:1(11Z)/0:0) => Coenzyme A + PA(18:1(11Z)/22:5(4Z,7Z,10Z,13Z,16Z)); catalysed by 1-acyl-sn-glycerol-3-phosphate acyltransferase epsilon (AGPAT5)
4. Cytidine triphosphate + PA(18:1(11Z)/22:5(4Z,7Z,10Z,13Z,16Z)) => CDP-DG(18:1(11Z)/22:5(4Z,7Z,10Z,13Z,16Z)) + Pyrophosphate; catalysed by Phosphatidate cytidylyltransferase 2 (CDS2); EC 2.7.7.41
5. CDP-DG(18:1(11Z)/22:5(4Z,7Z,10Z,13Z,16Z)) + Glycerol 3-phosphate => Cytidine monophosphate + PGP(18:1(11Z)/22:5(4Z,7Z,10Z,13Z,16Z)); catalysed by CDP-diacylglycerol--glycerol-3-phosphate 3-phosphatidyltransferase, mitochondrial (PGS1); EC 2.7.8.5
6. Water + PGP(18:1(11Z)/22:5(4Z,7Z,10Z,13Z,16Z)) => PG(18:1(11Z)/22:5(4Z,7Z,10Z,13Z,16Z)) + Phosphate; catalysed by Phosphatidylglycerophosphatase and protein-tyrosine phosphatase 1 (PTPMT1)
7. PG(18:1(11Z)/22:5(4Z,7Z,10Z,13Z,16Z)) + CDP-DG(20:4(5Z,8Z,11Z,14Z)/22:5(4Z,7Z,10Z,13Z,16Z)) => Cytidine monophosphate + CL(18:1(11Z)/22:5(4Z,7Z,10Z,13Z,16Z)/20:4(5Z,8Z,11Z,14Z)/22:5(4Z,7Z,10Z,13Z,16Z)); catalysed by Cardiolipin synthase (CRLS1)

Linked pathways:
Glycolysis via Dihydroxyacetone phosphate

Proteins:
Phosphatidate cytidylyltransferase 2 (CDS2, O95674); Cardiolipin synthase (CRLS1, Q9UJA2); CDP-diacylglycerol--glycerol-3-phosphate 3-phosphatidyltransferase, mitochondrial (PGS1, Q32NB8); Glycerol-3-phosphate acyltransferase 1, mitochondrial (GPAM, Q9HCL2); Glycerol-3-phosphate dehydrogenase [NAD(+)], cytoplasmic (GPD1, P21695); Phosphatidylglycerophosphatase and protein-tyrosine phosphatase 1 (PTPMT1, Q8WUK0); 1-acyl-sn-glycerol-3-phosphate acyltransferase epsilon (AGPAT5, Q9NUQ2)

Metabolites:
CDP-DG(18:1(11Z)/22:5(4Z,7Z,10Z,13Z,16Z)); CDP-DG(20:4(5Z,8Z,11Z,14Z)/22:5(4Z,7Z,10Z,13Z,16Z)); CL(18:1(11Z)/22:5(4Z,7Z,10Z,13Z,16Z)/20:4(5Z,8Z,11Z,14Z)/22:5(4Z,7Z,10Z,13Z,16Z)); Coenzyme A; Cytidine monophosphate; Cytidine triphosphate; Dihydroxyacetone phosphate; Glycerol 3-phosphate; Hydrogen Ion; LPA(18:1(11Z)/0:0); NAD; NADH; Osbondoyl-CoA; PA(18:1(11Z)/22:5(4Z,7Z,10Z,13Z,16Z)); PG(18:1(11Z)/22:5(4Z,7Z,10Z,13Z,16Z)); PGP(18:1(11Z)/22:5(4Z,7Z,10Z,13Z,16Z)); Phosphate; Pyrophosphate; Water; cis-Vaccenoyl-CoA

References:
PMID 16678169, PMID 21173190, PMID 22409430, PMID 18238778, PMID 16460752, PMID 24549054, PMID 7772607, PMID 14702039, PMID 17974005